Tyrosine, Tryptophan, and Phenylalanine Metabolism in an organism or community that the file does not name
Subsystem of modelGb8_bin50 (Angione-Lab/XTREAM-WP2-metabolic-modelling), a genome-scale metabolic model of an organism or community that the file does not name. It holds 10 reactions and 5 genes.
The model file names no subsystems; reactions are grouped by the subsystem or pathway that their identifiers have in BiGG, VMH, KEGG or MetaCyc, so a group may be only a fragment of its pathway.

- Anthranilate + 5-Phospho-alpha-D-ribose 1-diphosphate -> Diphosphate + N-(5-Phospho-D-ribosyl)anthranilate in the cytosol. Anthranilate phosphoribosyltransferase (EC 2.4.2.18), no gene assigned.
- N-(5-Phospho-D-ribosyl)anthranilate -> 1-(2-Carboxyphenylamino)-1-deoxy-D-ribulose 5-phosphate in the cytosol. Phosphoribosylanthranilate isomerase (irreversible) (EC 5.3.1.24), no gene assigned.
- 1-(2-Carboxyphenylamino)-1-deoxy-D-ribulose 5-phosphate + H+ -> C'-(3-Indolyl)-glycerol 3-phosphate + CO2 + H2O in the cytosol. Indole-3-glycerol-phosphate synthase (EC 4.1.1.48), no gene assigned.
- C'-(3-Indolyl)-glycerol 3-phosphate + L-Serine -> Glyceraldehyde 3-phosphate + H2O + L-Tryptophan in the cytosol. Tryptophan synthase (indoleglycerol phosphate) (EC 4.2.1.20), encoded by NODE_4870_length_10603_cov_16_580205.
- C'-(3-Indolyl)-glycerol 3-phosphate -> Glyceraldehyde 3-phosphate + Indole in the cytosol. Tryptophan synthase (indoleglycerol phosphate) (EC 4.1.2.8, 4.2.1.20), encoded by NODE_4870_length_10603_cov_16_580205.
- Indole + L-Serine -> H2O + L-Tryptophan in the cytosol. Tryptophan synthase (indole) (EC 4.2.1.122, 4.2.1.20), encoded by NODE_4870_length_10603_cov_16_580205.
- 2-Oxoglutarate + L-Phenylalanine <-> L-Glutamate + Phenylpyruvate in the cytosol. Phenylalanine transaminase (EC 2.6.1.1, 2.6.1.5, 2.6.1.57, 2.6.1.9), encoded by NODE_121594_length_1602_cov_15_703943 or NODE_21099_length_4860_cov_20_607492 or NODE_55351_length_2705_cov_21_139245.
- 2-Oxoglutarate + L-Tyrosine <-> 3-(4-Hydroxyphenyl)pyruvate + L-Glutamate in the cytosol. Tyrosine transaminase (EC 2.6.1.1, 2.6.1.5, 2.6.1.57, 2.6.1.9), encoded by NODE_121594_length_1602_cov_15_703943 or NODE_55351_length_2705_cov_21_139245.
- Phosphoenolpyruvate + Shikimate 5-phosphate <-> 5-O-(1-Carboxyvinyl)-3-phosphoshikimate + Phosphate in the cytosol. 3-phosphoshikimate 1-carboxyvinyltransferase (EC 2.5.1.19), no gene assigned.
- 5-O-(1-Carboxyvinyl)-3-phosphoshikimate -> Chorismate + Phosphate in the cytosol. Chorismate synthase (EC 4.2.3.5), encoded by NODE_22274_length_4716_cov_19_985196.